Pentose phosphate pathway in Lactiplantibacillus plantarum
Subsystem of Lactobacillus plantarum strain FlyG8.1.1 (Tjmoutinho/Lactobacillus), a genome-scale metabolic model of Lactiplantibacillus plantarum. It holds 16 reactions and 22 genes.
The model file names no subsystems; reactions are grouped by the subsystem or pathway that their identifiers have in BiGG, VMH, KEGG or MetaCyc, so a group may be only a fragment of its pathway.

reaction | equation | compartment | EC | gene rule | PMID
beta-D-Glucose:NAD+ 1-oxoreductase | NAD + beta-D-Glucose ⇌ NADH + H+ + Gluconolactone | cytosol | 1.1.1.118, 1.1.1.47 | 1590_._604_._peg_._3330 or 1590_._604_._peg_._3330 | -
beta-D-Glucose:NADP+ 1-oxoreductase | NADP + beta-D-Glucose ⇌ NADPH + H+ + Gluconolactone | cytosol | 1.1.1.119, 1.1.1.47 | 1590_._604_._peg_._3330 or 1590_._604_._peg_._3330 | -
ATP:D-ribose 5-phosphotransferase | ATP + D-Ribose ⇌ ADP + H+ + ribose-5-phosphate | cytosol | 2.7.1.15 | 1590_._604_._peg_._1871 or 1590_._604_._peg_._2961 | -
ATP:D-ribose-5-phosphate diphosphotransferase | ATP + ribose-5-phosphate ⇌ AMP + H+ + PRPP | cytosol | 2.7.6.1 | 1590_._604_._peg_._1743 or 1590_._604_._peg_._1955 | -
Sedoheptulose-7-phosphate:D-glyceraldehyde-3-phosphate glycolaldehyde transferase | Glyceraldehyde3-phosphate + Sedoheptulose7-phosphate ⇌ ribose-5-phosphate + D-Xylulose5-phosphate | cytosol | 2.2.1.1 | 1590_._604_._peg_._1368 or 1590_._604_._peg_._2252 or 1590_._604_._peg_._2613 | -
D-Ribose 1,5-phosphomutase | Ribose 1-phosphate ⇌ ribose-5-phosphate | cytosol | 5.4.2.2, 5.4.2.7 | 1590_._604_._peg_._3013 or 1590_._604_._peg_._3042 | -
D-Ribulose-5-phosphate 3-epimerase | D-Ribulose5-phosphate ⇌ D-Xylulose5-phosphate | cytosol | 5.1.3.1 | 1590_._604_._peg_._257 or 1590_._604_._peg_._833 | -
D-Xylulose 5-phosphate D-glyceraldehyde-3-phosphate-lyase (adding phosphate; acetyl-phosphate-forming) | Phosphate + D-Xylulose5-phosphate → H2O + Glyceraldehyde3-phosphate + Acetylphosphate | cytosol | 4.1.2.22, 4.1.2.9 | 1590_._604_._peg_._2264 or 1590_._604_._peg_._3192 | -
2-dehydro-3-deoxy-D-gluconate-6-phosphate D-glyceraldehyde-3-phosphate-lyase | 2-Keto-3-deoxy-6-phosphogluconate ⇌ Pyruvate + Glyceraldehyde3-phosphate | cytosol | 4.1.2.-, 4.1.2.14 | 1590_._604_._peg_._1063 and 1590_._604_._peg_._1063 | -
sedoheptulose-7-phosphate:D-glyceraldehyde-3-phosphate glyceronetransferase | Glyceraldehyde3-phosphate + Sedoheptulose7-phosphate ⇌ D-fructose-6-phosphate + D-Erythrose4-phosphate | cytosol | 2.2.1.2 | 1590_._604_._peg_._2253 | -
ATP:2-dehydro-3-deoxy-D-gluconate 6-phosphotransferase | ATP + 2-keto-3-deoxygluconate ⇌ ADP + H+ + 2-Keto-3-deoxy-6-phosphogluconate | cytosol | 2.7.1.178, 2.7.1.45 | 1590_._604_._peg_._1419 | -
Deoxyribokinase | ADP + H+ + deoxyribose-5-phosphate ⇌ ATP + Thyminose | cytosol | 2.7.1.15 | 1590_._604_._peg_._1871 or 1590_._604_._peg_._2961 | -
ATP:D-Gluconate 6-phosphotransferase | ATP + GLCN ⇌ ADP + H+ + 6-Phospho-D-gluconate | cytosol | 2.7.1.12 | 1590_._604_._peg_._1282 or 1590_._604_._peg_._1282 | -
6-Phospho-D-gluconate:NADP+ 2-oxidoreductase (decarboxylating) | NADP + 6-Phospho-D-gluconate → NADPH + CO2 + D-Ribulose5-phosphate | cytosol | 1.1.1.351, 1.1.1.44 | 1590_._604_._peg_._1023 or 1590_._604_._peg_._1283 | -
beta-D-Glucose-6-phosphate:NADP+ 1-oxoreductase | NADP + beta-D-Glucose 6-phosphate ⇌ NADPH + H+ + 6-phospho-D-glucono-1-5-lactone | cytosol | 1.1.1.49 | 1590_._604_._peg_._3174 | -
6-Phospho-D-glucono-1,5-lactone lactonohydrolase | H2O + 6-phospho-D-glucono-1-5-lactone → H+ + 6-Phospho-D-gluconate | cytosol | 3.1.1.31 | 1590_._604_._peg_._1791 | -

Genes: 1590_._604_._peg_._3330, 1590_._604_._peg_._1063, 1590_._604_._peg_._1871, 1590_._604_._peg_._2961, 1590_._604_._peg_._1419, 1590_._604_._peg_._257, 1590_._604_._peg_._833, 1590_._604_._peg_._1791, 1590_._604_._peg_._2253, 1590_._604_._peg_._1743, 1590_._604_._peg_._1955, 1590_._604_._peg_._1023, 1590_._604_._peg_._1283, 1590_._604_._peg_._2264, 1590_._604_._peg_._3192, 1590_._604_._peg_._1368, 1590_._604_._peg_._2252, 1590_._604_._peg_._2613, 1590_._604_._peg_._1282, 1590_._604_._peg_._3174, 1590_._604_._peg_._3013, 1590_._604_._peg_._3042